One subsystem of P3_B3 (Mvgnu/glyclact), a genome-scale metabolic model of an organism or community that the file does not name: 8 reactions and 10 genes.
The model file names no subsystems; reactions are grouped by the subsystem or pathway that their identifiers have in BiGG, VMH, KEGG or MetaCyc, so a group may be only a fragment of its pathway.

1. Isocitrate lyase, EC 4.1.3.1
   Isocitrate => Glyoxylate + Succinate  (cytosol)
   Genes: KONNABIK_03497

2. Malate synthase, EC 2.3.3.9
   Acetyl-CoA + Glyoxylate + H2O => CoA + H+ + L-Malate  (cytosol)
   Genes: KONNABIK_03498

3. Malic enzyme (NAD), EC 1.1.1.38, 1.1.1.39
   L-Malate + NAD+ => CO2 + NADH + Pyruvate  (cytosol)
   Genes: KONNABIK_00789

4. Malic enzyme (NADP), EC 1.1.1.40
   L-Malate + NADP+ => CO2 + NADPH + Pyruvate  (cytosol)
   Genes: KONNABIK_03316

5. Inorganic diphosphatase, EC 3.6.1.1
   H2O + Diphosphate => H+ + 2 Phosphate  (cytosol)
   Genes: KONNABIK_00787 or KONNABIK_01263 or KONNABIK_02388 or KONNABIK_03283

6. Inorganic triphosphatase, EC 3.6.1.25
   H2O + Inorganic triphosphate => H+ + Phosphate + Diphosphate  (cytosol)
   Genes: KONNABIK_02388 or KONNABIK_03283

7. Phosphoenolpyruvate carboxylase, EC 4.1.1.31
   CO2 + H2O + Phosphoenolpyruvate => H+ + Oxaloacetate + Phosphate  (cytosol)
   Genes: KONNABIK_04151

8. Phosphoenolpyruvate carboxykinase, EC 4.1.1.49
   ATP + Oxaloacetate => ADP + CO2 + Phosphoenolpyruvate  (cytosol)
   Genes: KONNABIK_02949

Subsystem: Anaplerotic Reactions